glucose and glucose-1-phosphate degradation in an organism or community that the file does not name
Subsystem of 180_genome (pavan-kumar-s/community_modelling), a genome-scale metabolic model of an organism or community that the file does not name. It holds 8 reactions and 3 genes.

1. ATP:D-glucose 6-phosphotransferase, EC 2.7.1.1, 2.7.1.2
   D-Glucose + ATP → H+ + ADP + D-glucose-6-phosphate  (cytosol)
   Genes: NODE_1_2132377_2133288

2. alpha-D-Glucose 1-phosphate 1,6-phosphomutase, EC 5.4.2.2, 2.7.5.1
   Glucose-1-phosphate ⇌ D-glucose-6-phosphate  (cytosol)
   Genes: NODE_1_1884211_1882682

3. D-Ribose 1,5-phosphomutase, EC 5.4.2.7, 2.7.5.6
   Ribose 1-phosphate ⇌ ribose-5-phosphate  (cytosol)
   Genes: NODE_1_523095_521929 or NODE_1_1884211_1882682

4. ATP:beta-D-glucose 6-phosphotransferase, EC 2.7.1.1, 2.7.1.2
   ATP + beta-D-Glucose → H+ + ADP + beta-D-Glucose 6-phosphate  (cytosol)
   Genes: NODE_1_2132377_2133288

5. alpha-D-glucose 1,6-phosphomutase, EC 5.4.2.2, 2.7.5.1
   Glucose-1-phosphate ⇌ beta-D-Glucose 6-phosphate  (cytosol)
   Genes: NODE_1_1884211_1882682

6. alpha-D-Hexose 1-phosphate 1,6-phosphomutase, EC 5.4.2.2, 2.7.5.1
   alpha-D-Hexose 1-phosphate ⇌ alpha-D-Hexose 6-phosphate  (cytosol)
   Genes: NODE_1_1884211_1882682

7. D-Ribose 1,5-phosphomutase, EC 5.4.2.7, 2.7.5.6
   Ribose 1-phosphate ⇌ alpha-D-Ribose 5-phosphate  (cytosol)
   Genes: NODE_1_523095_521929 or NODE_1_1884211_1882682

8. ATP:alpha-D-glucose 6-phosphotransferase, EC 2.7.1.1, 2.7.1.2
   ATP + ALPHA-D-GLUCOSE → H+ + ADP + 6-O-phosphonato-alpha-D-glucopyranose  (cytosol)
   Genes: NODE_1_2132377_2133288

Genes: NODE_1_2132377_2133288, NODE_1_1884211_1882682, NODE_1_523095_521929